Fructose and mannose metabolism - Helicobacter pylori F32
KEGG pathway heq00051
Organism: Helicobacter pylori F32 (Prokaryotes > Bacteria > Campylobacterota > Helicobacter)
Genes are placed on KEGG's reference pathway by orthology. The organism may not use every step.
Class: Metabolism > Carbohydrate metabolism

GDP-L-Fuc biosynthesis, GDP-Man => GDP-L-Fuc (module M01016, complete in this genome):
1. GDP-mannose => GDP-4-dehydro-6-deoxy-D-mannose. GDP-mannose <=> GDP-4-dehydro-6-deoxy-D-mannose + H2O (R00888, EC 4.2.1.47). Catalysed by GDPmannose 4,6-dehydratase: gmd (HPF32_1273).
2. GDP-4-dehydro-6-deoxy-D-mannose => GDP-L-fucose. GDP-L-fucose + NADP+ <=> GDP-4-dehydro-6-deoxy-D-mannose + NADPH + H+ (R05692, EC 1.1.1.271). Catalysed by GDP-L-fucose synthase: nolK (HPF32_1272).

GDP-Man biosynthesis, Man => GDP-Man (module M01015, partly present):
1. D-Mannose => D-Mannose 6-phosphate. Reaction R01326. No gene is listed for this step.
2. D-Mannose 6-phosphate <=> D-Mannose 1-phosphate (R01818, EC 5.4.2.8). Catalysed by phosphomannomutase / phosphoglucomutase: algC (HPF32_1205).
3. D-Mannose 1-phosphate => GDP-mannose. GTP + D-Mannose 1-phosphate <=> Diphosphate + GDP-mannose (R00885, EC 2.7.7.13). Catalysed by mannose-1-phosphate guanylyltransferase: algA (HPF32_1274).

Further reactions:
D-Fructose 1,6-bisphosphate => D-Fructose 6-phosphate. D-Fructose 1,6-bisphosphate + H2O <=> D-Fructose 6-phosphate + Orthophosphate (R00762, EC 3.1.3.11). Catalysed by fructose-1,6-bisphosphatase I: fbp (HPF32_1438).
D-Fructose 1,6-bisphosphate <=> D-Glyceraldehyde 3-phosphate. D-Fructose 1,6-bisphosphate <=> Glycerone phosphate + D-Glyceraldehyde 3-phosphate (R01068, EC 4.1.2.13). Catalysed by fructose-bisphosphate aldolase, class II: fba (HPF32_0184).
D-Glyceraldehyde 3-phosphate <=> Glycerone phosphate (R01015, EC 5.3.1.1). Catalysed by triosephosphate isomerase (TIM): tpiA (HPF32_0202).
D-Fructose 1-phosphate <=> Glycerone phosphate + D-Glyceraldehyde (R02568, EC 4.1.2.13). Catalysed by fructose-bisphosphate aldolase, class II: fba.
L-Fuculose 1-phosphate => (S)-Lactaldehyde + Glycerone phosphate. L-Fuculose 1-phosphate <=> Glycerone phosphate + (S)-Lactaldehyde (R02262, EC 4.1.2.17). Catalysed by L-fuculose-phosphate aldolase: HPF32_0123.
D-Allose 6-phosphate <=> D-Allulose 6-phosphate (R09030, EC 5.3.1.6). Catalysed by ribose 5-phosphate isomerase B: rpiB (HPF32_0549).

Modules complete in this genome:
GDP-L-Fuc biosynthesis, GDP-Man => GDP-L-Fuc (M01016)
